486698.10 (emmamglass/ProbioticsAndWomensHealth): Pyrimidine metabolism
Organism: Mycobacterium riyadhense
45 reactions and 56 genes.
The model file names no subsystems; reactions are grouped by the subsystem or pathway that their identifiers have in BiGG, VMH, KEGG or MetaCyc, so a group may be only a fragment of its pathway.
Gene identifiers with a prefix, such as geb:GM18_1968, appear to be sequence matches in KEGG and can belong to other species.

- Hydracrylic acid + NADP <-> 3-Oxopropanoate + NADPH + H+ in the cytosol. 3-Hydroxypropionate:Nadp+ Oxidoreductase (EC 1.1.1.-, 1.1.1.298), encoded by geb:GM18_1968 or ava:Ava_2888 or afd:Alfi_1752 or alm:AO498_05225.
- H2O + 2 ATP + L-Glutamine + H2CO3 -> 2 ADP + Phosphate + L-Glutamate + 2 H+ + Carbamoylphosphate in the cytosol. CARBPSYN-RXN (EC 6.3.5.5), encoded by mpa:MAP_1118 or fsy:FsymDg_3316 or haxi:HAALTHF_04080n or mkn:MKAN_26615.
- L-Aspartate + Carbamoylphosphate -> N-Carbamoyl-L-aspartate + Phosphate + H+ in the cytosol. ASPCARBTRANS-RXN (EC 2.1.3.2), encoded by mcz:BN45_30470.
- H+ + N-Carbamoyl-L-aspartate <-> H2O + S-Dihydroorotate in the cytosol. Dihydroorotase (EC 3.5.2.3), encoded by mshg:MSG_02065 or halb:EKH57_14730.
- S-Dihydroorotate + Chinone <-> Orotate + Quinol in the cytosol. (S)-dihydroorotate:quinone oxidoreductase (EC 1.3.5.2), encoded by mhad:B586_10495.
- Orotidylic acid + PPi + H+ <-> PRPP + Orotate in the cytosol. OPRT (EC 2.4.2.10), encoded by mit:OCO_47010.
- Uracil + PRPP -> PPi + H+ + UMP in the cytosol. UMP diphosphorylase (EC 2.4.2.9), encoded by mit:OCO_32420.
- ATP + UMP + H+ <-> ADP + UDP in the cytosol. Ump Kinase (EC 2.7.4.14, 2.7.4.22, 2.7.4.4), encoded by mmi:MMAR_1826 or mtu:Rv1712.
- H2O + UMP -> Uridine + Phosphate in the cytosol. Rxnqt-4150 (EC 3.1.3.5), encoded by bana:BARAN1_0251.
- Phosphate + Uridine <-> Uracil + Ribose 1-phosphate in the cytosol. Uridine:Phosphate Alpha-D-Ribosyltransferase (EC 2.4.2.2, 2.4.2.3), encoded by ssx:SACTE_2964.
- Uracil + O2 + FMNH2 -> (2Z)-3-(carbamoylamino)prop-2-eneperoxoic acid + FMN in the cytosol. Uracil,Fmnh2:Oxygen Oxidoreductase (Uracil Hydroxylating, Ring-Opening) (EC 1.14.99.46), encoded by hea:HL652_16070 or psea:WY02_01035 or xyk:GT347_11520 or avi:Avi_7126 or swi:Swit_4216.
- H2O + (2Z)-3-(carbamoylamino)prop-2-eneperoxoic acid <-> (2Z)-3-aminoprop-2-eneperoxoic acid + H+ + Carbamate in the cytosol. (Z)-3-ureidoacrylate-peracid amidohydrolase (EC 3.5.1.-, 3.5.1.110), encoded by emx:FKV68_13425 or cai:Caci_8742.
- Deoxyuridine + Phosphate <-> Uracil + deoxyribose-1-phosphate in the cytosol. deoxyuridine:orthophosphate 2-deoxy-D-ribosyltransferase (EC 2.4.2.1, 2.4.2.23, 2.4.2.3), encoded by mshg:MSG_01114 or mtu:Rv3307 or ssx:SACTE_2964.
- Thymidine + Phosphate <-> deoxyribose-1-phosphate + Thymine in the cytosol. Thymidine:Phosphate Deoxy-Alpha-D-Ribosyltransferase (EC 2.4.2.2, 2.4.2.4), encoded by mshg:MSG_01114.
- 5-Methylcytosine + H2O + H+ <-> Thymine + NH3 in the cytosol. 5-Methylcytosine aminohydrolase (EC 3.5.4.1), encoded by mhu:Mhun_2973.
- H2O + H+ + Cytidine <-> NH3 + Uridine in the cytosol. Cytidine Deaminase (EC 3.5.4.5), encoded by dau:Daud_2046 or mmal:CKJ54_19885.
- UppppU + H2O -> UTP + H+ + UMP in the cytosol. P1,P4-Bis(5'-Uridyl)-Tetraphosphate Uridylohydrolase (EC 3.6.1.17), encoded by bdc:DOE51_10590 or tth:TT_C1859.
- UTP + H2O + ATP + L-Glutamine -> CTP + ADP + Phosphate + L-Glutamate + 2 H+ in the cytosol. CTP synthase (EC 6.3.4.2), encoded by mtu:Rv1699.
- H2O + CTP + H+ <-> NH3 + UTP in the cytosol. CTP aminohydrolase (EC 3.5.4.13), encoded by mtu:Rv0321.
- ATP + NH3 + UTP -> ADP + Phosphate + CTP + 2 H+ in the cytosol. Utp:Ammonia Ligase (Adp-Forming) (EC 6.3.4.2), encoded by mtu:Rv1699.
- ATP + CDP <-> ADP + CTP in the cytosol. ATP:CDP phosphotransferase (EC 2.7.4.6), encoded by mkn:MKAN_05350.
- ATP + UDP <-> ADP + UTP in the cytosol. ATP:UDP phosphotransferase (EC 2.7.4.6), encoded by mkn:MKAN_05350.
- 2'-Deoxy-5-hydroxymethylcytidine-5'-diphosphate + ATP <-> 2'-Deoxy-5-hydroxymethylcytidine-5'-triphosphate + ADP in the cytosol. Atp:2'-Deoxy-5-Hydroxymethylcytidine-5'-Diphosphate Phosphotransferase (EC 2.7.4.6), encoded by mkn:MKAN_05350.
- ATP + CMP + H+ <-> ADP + CDP in the cytosol. Cytidylate Kinase (EC 2.7.4.14, 2.7.4.25), encoded by mtu:Rv1712.
- CDP + trdrd <-> dCDP + H2O + trdox in the cytosol. 2'-Deoxycytidine diphosphate:oxidized-thioredoxin 2'-oxidoreductase (EC 1.17.4.1), encoded by mid:MIP_06953 or pml:ATP_00187 or mtc:MT3137 or mcx:BN42_41055.
- ATP + dCDP <-> ADP + dCTP in the cytosol. Dcdp Phosphotransferase (EC 2.7.4.6), encoded by mkn:MKAN_05350.
- dCTP + H2O + H+ <-> NH3 + dUTP in the cytosol. Dctp Deaminase (EC 3.5.4.13), encoded by mtu:Rv0321.
- dUTP + H2O -> dUMP + PPi + 2 H+ in the cytosol. Dutp Pyrophosphatase (EC 3.6.1.19, 3.6.1.23), encoded by mcz:BN45_51076 or mmae:MMARE11_42790 or mshg:MSG_03631 or gct:GC56T3_0826.
- ATP + H+ + dUMP <-> ADP + dUDP in the cytosol. ATP:dUMP phosphotransferase (EC 2.7.4.4, 2.7.4.9), encoded by myo:OEM_40950 or ace:Acel_1971.
- trdrd + UDP <-> dUDP + trdox + H2O in the cytosol. 2'-Deoxyuridine 5'-diphosphate:oxidized-thioredoxin (EC 1.17.4.1), encoded by mid:MIP_06953 or pml:ATP_00187 or mtc:MT3137 or mcx:BN42_41055.
- ATP + dUDP <-> ADP + dUTP in the cytosol. Dudp Phosphotransferase (EC 2.7.4.6), encoded by mkn:MKAN_05350.
- NADPH + H+ + trdox <-> NADP + trdrd in the cytosol. Thioredoxin Reductase (Nadph) (EC 1.6.4.5, 1.8.1.9), encoded by nja:NSJP_3239 or mauu:NCTC10437_03774 or mmae:MMARE11_53060 or scb:SCAB_84661 or mhad:B586_13235 or nad:NCTC11293_04798 or cyj:Cyan7822_1813 or mmi:MMAR_2276.
- 5-10-Methylenetetrahydrofolate + dUMP + FADH2 <-> FAD + Tetrahydrofolate + dTMP in the cytosol. 5,10-Methylenetetrahydrofolate,Nadph:Dump C-Methyltransferase (EC 2.1.1.148), encoded by mpa:MAP_2865c.
- dTMP + ATP + H+ <-> ADP + dTDP in the cytosol. Thymidylate Kinase (EC 2.7.4.12, 2.7.4.13, 2.7.4.9), encoded by myo:OEM_40950 or ace:Acel_1971.
- dTDP + ATP <-> TTP + ADP in the cytosol. Dtdp Phosphotransferase (EC 2.7.4.6), encoded by mkn:MKAN_05350.
- H2O + dTMP -> Phosphate + Thymidine in the cytosol. 5'-nucleotidase (dTMP) (EC 3.1.3.35, 3.1.3.5), encoded by bana:BARAN1_0251.
- 5-10-Methylenetetrahydrofolate + dUMP -> dTMP + Dihydrofolate in the cytosol. 5,10-Methylenetetrahydrofolate:dUMP C-methyltransferase (EC 2.1.1.45), encoded by mav:MAV_3652.
- H2O + dUMP -> Phosphate + Deoxyuridine in the cytosol. 5'-Nucleotidase (Dump) (EC 3.1.3.5), encoded by bana:BARAN1_0251.
- H2O + H+ + Deoxycytidine <-> NH3 + Deoxyuridine in the cytosol. Deoxycytidine aminohydrolase (EC 3.5.4.14, 3.5.4.5), encoded by dau:Daud_2046 or mmal:CKJ54_19885.
- dCMP + ATP + H+ <-> ADP + dCDP in the cytosol. Cytidylate Kinase (EC 2.7.4.14, 2.7.4.25), encoded by mtu:Rv1712.
- (2Z)-3-(carbamoylamino)prop-2-enoate + H2O -> (2Z)-3-aminoprop-2-enoate + H+ + Carbamate in the cytosol. Ureidoacrylate Amidohydrolase (EC 3.5.1.110), encoded by emx:FKV68_13425 or cai:Caci_8742.
- Cytosine + H2O + H+ -> NH3 + Uracil in the cytosol. Cytosine aminohydrolase (EC 3.5.4.1), encoded by mhu:Mhun_2973.
- H2O + dCMP -> Deoxycytidine + Phosphate in the cytosol. 5'-Nucleotidase (Dcmp) (EC 3.1.3.-, 3.1.3.5), encoded by bana:BARAN1_0251.
- H2O + CMP -> Cytidine + Phosphate in the cytosol. Cytidine-5'-Monophosphate Phosphohydrolase (EC 3.1.3.5, 3.1.3.91), encoded by bana:BARAN1_0251.
- H+ + Orotidylic acid -> CO2 + UMP in the cytosol. ODCase (EC 4.1.1.23), encoded by mkn:MKAN_26620.

Genes: mmi:MMAR_1826, mtu:Rv1712, mid:MIP_06953, pml:ATP_00187, mtc:MT3137, mcx:BN42_41055, geb:GM18_1968, ava:Ava_2888, afd:Alfi_1752, alm:AO498_05225, mtu:Rv1699, mhad:B586_10495, nja:NSJP_3239, mauu:NCTC10437_03774, mmae:MMARE11_53060, scb:SCAB_84661, mhad:B586_13235, nad:NCTC11293_04798, cyj:Cyan7822_1813, mmi:MMAR_2276, mcz:BN45_51076, mmae:MMARE11_42790, mshg:MSG_03631, gct:GC56T3_0826, mpa:MAP_1118, fsy:FsymDg_3316, haxi:HAALTHF_04080n, mkn:MKAN_26615, mtu:Rv0321, hea:HL652_16070, psea:WY02_01035, xyk:GT347_11520, avi:Avi_7126, swi:Swit_4216, mshg:MSG_01114, mtu:Rv3307, ssx:SACTE_2964, bdc:DOE51_10590, tth:TT_C1859, mkn:MKAN_05350, myo:OEM_40950, ace:Acel_1971, mit:OCO_47010, mcz:BN45_30470, mshg:MSG_02065, halb:EKH57_14730, mpa:MAP_2865c, mav:MAV_3652, emx:FKV68_13425, cai:Caci_8742, mhu:Mhun_2973, mit:OCO_32420, bana:BARAN1_0251, mkn:MKAN_26620, dau:Daud_2046, mmal:CKJ54_19885